One subsystem of AGORA2 Escherichia coli P0305260 7, a genome-scale metabolic model of Escherichia coli P0305260 7, version 2.01: 10 reactions and 17 genes.

reaction | equation | compartment | EC | gene rule | PMID
glutamate racemase | D-Glutamate <=> L-glutamate | cytosol | 5.1.1.3 | 1116081.3.4225.peg | -
4-aminobutyrate transaminase | 4-Aminobutanoate + 2-Oxoglutarate <=> L-glutamate + Succinic semialdehyde | cytosol | 2.6.1.19 | ECP03052607_RS14440 or ECP03052607_RS26015 or ECP03052607_RS07445 | -
L-Alanine Transaminase | 2-Oxoglutarate + L-alanine <=> L-glutamate + Pyruvate | cytosol | 2.6.1.2 | 1116081.3.2457.peg | -
Glutamine Synthetase | ATP + L-glutamate + Ammonium => ADP + L-glutamine + H+ + phosphate | cytosol | 6.3.1.2 | 1116081.3.4116_18.peg | -
glutaminase | L-glutamine + H2O => L-glutamate + Ammonium | cytosol | 1.4.1.13, 1.4.7.1, 3.5.1.2, 3.5.1.38, 4.3.3.6, 6.3.4.2, 6.3.5.2, 6.3.5.4, 6.3.5.5 | 1116081.3.1606.peg or 1116081.3.550.peg | -
Glutamate Decarboxylase | L-glutamate + H+ => 4-Aminobutanoate + CO2 | cytosol | 4.1.1.15 | ECP03052607_RS18940 or ECP03052607_RS08165 or ECP03052607_RS08170 | -
L-Glutamate:NADP+ oxidoreductase (transaminating) | 2 L-glutamate + NADP+ <=> 2-Oxoglutarate + L-glutamine + H+ + NADPH | cytosol | 1.4.1.13 | (ECP03052607_RS14335 or ECP03052607_RS17425) and ECP03052607_RS17420 | -
glutamate synthase (NADH2) | 2-Oxoglutarate + L-glutamine + H+ + NADH => 2 L-glutamate + NAD+ | cytosol | 1.4.1.13 | 1116081.3.3417_1.peg or 1116081.3.3418_2.peg | -
1-pyrroline-5-carboxylate dehydrogenase | 1-Pyrroline-5-carboxylate + 2 H2O + NAD+ => L-glutamate + H+ + NADH | cytosol | 1.5.1.12 | ECP03052607_RS05675 | -
1-pyrroline-5-carboxylate dehydrogenase | L-Glutamate 5-semialdehyde + H2O + NAD+ => L-glutamate + 2 H+ + NADH | cytosol | 1.5.1.12 | ECP03052607_RS05675 | -

Subsystem: Glutamate metabolism